A KEGG organism pathway
Organism: Faecalibacterium prausnitzii L2-6 (Prokaryotes > Bacteria > Clostridia > Faecalibacterium)
The steps and any description are KEGG's general ones. This genome's genes are matched to them by orthology.

[Reaction sequence 1 (genes listed for only part of it)]
Step 1: GTP => (8S)-3',8-Cyclo-7,8-dihydroguanosine 5'-triphosphate. GTP + S-Adenosyl-L-methionine + Reduced acceptor <=> (8S)-3',8-Cyclo-7,8-dihydroguanosine 5'-triphosphate + 5'-Deoxyadenosine + L-Methionine + Acceptor (R09394, EC 4.1.99.22). Catalysed by GTP 3',8-cyclase: FP2_25960.
Step 2: (8S)-3',8-Cyclo-7,8-dihydroguanosine 5'-triphosphate => Precursor Z. (8S)-3',8-Cyclo-7,8-dihydroguanosine 5'-triphosphate + H2O <=> Precursor Z + Diphosphate (R11372, EC 4.6.1.17). Catalysed by cyclic pyranopterin monophosphate synthase: FP2_25970.
Step 3: Precursor Z => Molybdopterin. Reaction R09395. No gene is listed for this step.
Step 4: Molybdopterin => Adenylated molybdopterin. ATP + Molybdopterin <=> Diphosphate + Adenylated molybdopterin (R09726, EC 2.7.7.75). Catalysed by molybdopterin adenylyltransferase: FP2_25950.
Step 5: Adenylated molybdopterin => Molybdoenzyme molybdenum cofactor. Adenylated molybdopterin + Molybdate <=> Molybdoenzyme molybdenum cofactor + AMP + H2O (R09735, EC 2.10.1.1). Catalysed by molybdopterin molybdotransferase: FP2_26000.

[Further reactions]
7,8-Dihydroneopterin 3'-triphosphate => 7,8-Dihydroneopterin. 7,8-Dihydroneopterin 3'-triphosphate + 3 H2O <=> 7,8-Dihydroneopterin + 3 Orthophosphate (R04620, EC 3.1.3.1). Catalysed by alkaline phosphatase: FP2_24540.
Dihydropteroate => Dihydrofolate. ATP + Dihydropteroate + L-Glutamate <=> ADP + Orthophosphate + Dihydrofolate (R02237, EC 6.3.2.12, 6.3.2.17). Catalysed by dihydrofolate synthase / folylpolyglutamate synthase: FP2_15280, FP2_27080.
GTP => 2,5-Diamino-6-(5-phospho-D-ribosylamino)pyrimidin-4(3H)-one. GTP + 4 H2O <=> Formate + 2,5-Diamino-6-(5-phospho-D-ribosylamino)pyrimidin-4(3H)-one + 2 Orthophosphate (R00425, EC 3.5.4.25). Catalysed by 3,4-dihydroxy 2-butanone 4-phosphate synthase / GTP cyclohydrolase II: FP2_23950.
6-Carboxy-5,6,7,8-tetrahydropterin => 7-Carboxy-7-carbaguanine. 6-Carboxy-5,6,7,8-tetrahydropterin <=> 7-Carboxy-7-carbaguanine + Ammonia (R10002, EC 4.3.99.3). Catalysed by 7-carboxy-7-deazaguanine synthase: FP2_22810.
Tetrahydrofolate <=> THF-L-glutamate. ATP + Tetrahydrofolate + L-Glutamate <=> ADP + Orthophosphate + THF-L-glutamate (R00942, EC 6.3.2.17). Catalysed by dihydrofolate synthase / folylpolyglutamate synthase: FP2_15280, FP2_27080.
Molybdoenzyme molybdenum cofactor => Cytidylyl molybdenum cofactor. Molybdoenzyme molybdenum cofactor + CTP <=> Cytidylyl molybdenum cofactor + Diphosphate (R11582, EC 2.7.7.76). Catalysed by molybdenum cofactor cytidylyltransferase: FP2_06950.
THF-polyglutamate <=> THF-polyglutamate. ATP + THF-polyglutamate(n) + L-Glutamate <=> ADP + Orthophosphate + THF-polyglutamate(n+1) (R04241, EC 6.3.2.17). Catalysed by dihydrofolate synthase / folylpolyglutamate synthase: FP2_15280, FP2_27080.

Name of this pathway: Folate biosynthesis - Faecalibacterium prausnitzii L2-6
KEGG pathway fpr00790
Class: Metabolism > Metabolism of cofactors and vitamins
